1262792.0 (lanl/friendlyNets): Methane metabolism
Organism: Clostridium sp. CAG:299
5 reactions and 6 genes.
The model file names no subsystems; reactions are grouped by the subsystem or pathway that their identifiers have in BiGG, VMH, KEGG or MetaCyc, so a group may be only a fragment of its pathway.

- D-arabino-6-Phospho-hex-3-ulose ⇌ D-fructose-6-phosphate in the cytosol. D-arabino-hex-3-ulose-6-phosphate isomerase (EC 5.3.1.27), encoded by CDD43951.1.
- D-fructose-6-phosphate + ATP → D-fructose-1,6-bisphosphate + ADP + H+ in the cytosol. ATP:D-fructose-6-phosphate 1-phosphotransferase (EC 2.7.1.11), encoded by CDD45240.1 or CDD44077.1.
- H2O + D-fructose-1,6-bisphosphate → Phosphate + D-fructose-6-phosphate in the cytosol. D-Fructose-1,6-bisphosphate 1-phosphohydrolase (EC 3.1.3.11), encoded by CDD38466.1.
- D-fructose-1,6-bisphosphate ⇌ Glycerone-phosphate + Glyceraldehyde3-phosphate in the cytosol. D-fructose-1,6-bisphosphate D-glyceraldehyde-3-phosphate-lyase (glycerone-phosphate-forming) (EC 4.1.2.13), encoded by CDD41570.1 or CDD45459.1.
- Formaldehyde + GSH ⇌ S-(Hydroxymethyl)glutathione in the cytosol. S-(hydroxymethyl)glutathione synthase (EC 4.4.1.22), no gene assigned.